Exchange/demand reaction in Enterococcus faecalis TX1341
Subsystem of AGORA2 Enterococcus faecalis TX1341, a genome-scale metabolic model of Enterococcus faecalis TX1341, version 2.01. It holds 188 reactions and 137 genes.

1. Demand for ATP, Cytosolic (DM_atp_c_)
   ATP + H2O => ADP + H+ + phosphate  (cytosol)

2. DNA replication (dreplication)
   => DNA replication  (cytosol)
   Genes: (HMPREF9517_RS08775 or WP_002410375.1) and (WP_002357484.1 or HMPREF9517_RS05480) and HMPREF9517_RS15530 and HMPREF9517_RS14200 and (HMPREF9517_RS16860 or HMPREF9517_RS10685) and HMPREF9517_RS06825 and unknown gene and (HMPREF9517_RS08785 or WP_002364599.1 or HMPREF9517_RS12070 or HMPREF9517_RS12120 or WP_002375345.1 or HMPREF9517_RS07765 or WP_002410500.1 or WP_002410301.1 or WP_002402486.1) and HMPREF9517_RS14305 and (WP_002359210.1 or HMPREF9517_RS08770) and HMPREF9517_RS05995 and (HMPREF9517_RS06080 or WP_002410293.1 or WP_002361790.1) and unknown gene and (WP_002356013.1 or HMPREF9517_RS08750) and HMPREF9517_RS17630 and HMPREF9517_RS06915 and HMPREF9517_RS09890 and HMPREF9517_RS15525 and HMPREF9517_RS05635 and HMPREF9517_RS05640 and HMPREF9517_RS08755 and (WP_002360352.1 or HMPREF9517_RS06000) and HMPREF9517_RS05940

3. Protein biosynthesis (pbiosynthesis)
   => Protein biosynthesis  (cytosol)
   Genes: HMPREF9517_RS09500 and HMPREF9517_RS09585 and HMPREF9517_RS09510 and HMPREF9517_RS14055 and HMPREF9517_RS13230 and HMPREF9517_RS09560 and (HMPREF9517_RS08155 or HMPREF9517_RS09190) and HMPREF9517_RS10095 and (HMPREF9517_RS11850 or HMPREF9517_RS07870 or HMPREF9517_RS09870) and HMPREF9517_RS09595 and (HMPREF9517_RS14295 or WP_002383238.1) and HMPREF9517_RS09475 and HMPREF9517_RS09520 and HMPREF9517_RS09505 and HMPREF9517_RS09555 and HMPREF9517_RS12905 and HMPREF9517_RS09485 and HMPREF9517_RS17835 and (HMPREF9517_RS06675 or HMPREF9517_RS04475 or HMPREF9517_RS14640 or HMPREF9517_RS07880) and HMPREF9517_RS12910 and HMPREF9517_RS15515 and HMPREF9517_RS08790 and HMPREF9517_RS0103515 and HMPREF9517_RS16365 and HMPREF9517_RS15510 and HMPREF9517_RS08780 and HMPREF9517_RS14260 and HMPREF9517_RS09440 and HMPREF9517_RS05260 and HMPREF9517_RS09605 and HMPREF9517_RS17985 and HMPREF9517_RS09470 and HMPREF9517_RS09550 and HMPREF9517_RS06610 and HMPREF9517_RS09565 and HMPREF9517_RS09590 and HMPREF9517_RS17505 and HMPREF9517_RS09770 and HMPREF9517_RS08945 and HMPREF9517_RS14715 and HMPREF9517_RS15505 and HMPREF9517_RS03955 and (HMPREF9517_RS13800 or HMPREF9517_RS15960) and HMPREF9517_RS09515 and HMPREF9517_RS06615 and HMPREF9517_RS10525 and HMPREF9517_RS15145 and HMPREF9517_RS09435 and (HMPREF9517_RS06445 or HMPREF9517_RS18115) and HMPREF9517_RS17805 and HMPREF9517_RS10455 and HMPREF9517_RS04485 and HMPREF9517_RS08655 and HMPREF9517_RS09465 and HMPREF9517_RS10260 and HMPREF9517_RS09480 and HMPREF9517_RS08745 and (HMPREF9517_RS09745 or WP_002410416.1) and HMPREF9517_RS09530 and HMPREF9517_RS08800 and HMPREF9517_RS14710 and HMPREF9517_RS17810 and HMPREF9517_RS09495 and HMPREF9517_RS10530 and HMPREF9517_RS09490 and (HMPREF9517_RS14635 or HMPREF9517_RS09535 or HMPREF9517_RS07865) and HMPREF9517_RS09545 and HMPREF9517_RS08385 and HMPREF9517_RS09525 and HMPREF9517_RS08380 and unknown gene and HMPREF9517_RS06605 and HMPREF9517_RS10250 and HMPREF9517_RS14080 and HMPREF9517_RS0103520 and HMPREF9517_RS09540 and HMPREF9517_RS08955

4. RNA transcription (rtranscription)
   => RNA transcription  (cytosol)
   Genes: HMPREF9517_RS17275 and HMPREF9517_RS06075 and HMPREF9517_RS14745 and unknown gene and HMPREF9517_RS13225 and HMPREF9517_RS16905 and HMPREF9517_RS14740 and unknown gene and (HMPREF9517_RS08740 or WP_002356011.1) and HMPREF9517_RS14205 and HMPREF9517_RS05905 and HMPREF9517_RS09600 and HMPREF9517_RS17270

Boundary reactions, cytosol, leaves the system: 2-(Hydroxymethyl)phenol; 4-Hydroxy-benzyl alcohol; 5-deoxyribose; 5-Methylthio-D-ribose; glycolaldehyde; Hydroquinone; Sodium; teichuronic acid (GlcA + GalNac, 45 repeating unit).

Boundary reactions, cytosol, both ways: 4,5-dihydroxy-2,3-pentanedione; Produced biomass; Peptidoglycan polymer (n-1 subunits).

Boundary reactions, extracellular space, both ways: 1,5-Diaminopentane; 2-Oxobutanoate; L-dopa; 4-Aminobenzoate; 4-Amino-5-hydroxymethyl-2-methylpyrimidine; 5-Fluorouracil; 5-Methyltetrahydrofolate; 7-Aminoclonazepam; chenodeoxycholate; Acetate; Acetaldehyde; N-acetyl-D-glucosamine; (R)-Acetoin; Adenine; Adenosine; Adenosylcobalamin; L-alanine; L-alanyl-L-aspartate; L-alanyl-L-glutamine; L-alanyl-L-glutamate; L-alanylglycine; L-alanyl-L-histidine; L-alanyl-L-leucine; L-alanyl-L-threonine; Allantoin; 7-Amino Nitrozepam; L-arabinose; Arbutin; L-arginine; Arsenobetaine; L-asparagine; L-aspartate; Biotin; calcium(2+); Cob(I)alamin; Cob(II)alamin; Cadmium; cellobiose; L-cysteinylglycine; Chloramphenicol; Choline; Cholate; Choline sulfate; Citrate; Chloride; Carbon dioxide; Co2+; L-Carnitine; cytosine; crotonobetaine; Cu2+; L-cysteine; Clonazepam; deoxycholic acid; Gemcitabine; 2,2-Difluorodeoxyuridine; glycochenodeoxycholate; Dopamine; 2-deoxy-D-ribose; Ethanolamine; Ethanol; 5-Fluorocytosine; Fe2+; Fe3+; Ferrichrome; Folate; Formate; D-Fructose; D-Galactose; galactitol; D-Glucosamine; gamma-butyrobetaine; glycocholate; D-glucose; D-gluconate; L-glutamine; L-glutamate; Glycine; Glycyl-L-asparagine; Glycyl-L-aspartate; glycine betaine; Glycerol; Gly-Cys; Glycyl-L-glutamine; Glycyl-L-glutamate; Glycylleucine; Glycyl-L-methionine; Glycylphenylalanine; Glycylproline; Glycyl-L-tyrosine; Guanine; proton; Water; Hydrogen sulfide; Hg2+; L-histidine; Hypoxanthine; L-isoleucine; potassium; Kestose (2 fru, 1 glc inulin-type fructo-oligosaccharide); Kestopentaose (4 fru, 1 glc inulin-type fructo-oligosaccharide); Kestotetraose (3 fru, 1 glc inulin-type fructo-oligosaccharide); L-lactate; Lactulose; Lactose; L-leucine; L-lysine; L-malate; Maltose; Maltohexaose; maltotriose; D-Mannose; D-Methionine; L-methionine; L-methionyl-L-alanine; L-methionine-R-sulfoxide; L-Methionine Sulfoxide; magnesium; Mn2+; D-Mannitol; Menaquinone 7; Menaquinone 8; Sodium; Nicotinate; Nitrosochloramphenicol; Ammonium; NMN; Nitrite; Nitrate; Nitrazepam, Benzalin, Neozepam; O2; Ornithine; Lead; L-phenylalanine; Protoheme; hydrogenphosphate; (R)-Pantothenate; Diphosphate; L-proline; Putrescine; Pyridoxamine; Pyridoxal; Pyridoxine; Pyruvate; Ubiquinone-8; R406; R788 (Fostamatinib); D-ribose; Riboflavin; Salicin.

Boundary reactions, extracellular space, both ways: D-glucitol; L-serine; sulfate; Spermidine; Succinate; Sucrose; Taurine; taurocholate; taurochenodeoxycholate; Taurodeoxycholic acid; 5,6,7,8-Tetrahydrofolate; Thiamin; L-threonine; trimethylamine; Trimethylamine N-oxide; Trehalose; L-tryptophan; Tyramine; L-tyrosine; uracil; L-valine; Xanthine; Zinc.